L-arginine biosynthesis I (via L-ornithine) in Alistipes shahii WAL 8301
Subsystem of Generated by homology with MetaCyc database (JunGeng/Microbiota-D3), a genome-scale metabolic model of Alistipes shahii WAL 8301. It holds 3 reactions and 4 genes.

1. arginosuccinate synthetase;argininosuccinate synthase (ARGSUCCINSYN-RXN), EC 6.3.4.5
   ATP + L-aspartate + L-citrulline => AMP + L-arginino-succinate + diphosphate + H+  (system)
   Genes: argG

2. argininosuccinate lyase;argininosuccinase (ARGSUCCINLYA-RXN), EC 4.3.2.1
   L-arginino-succinate <=> L-arginine + fumarate  (system)
   Genes: argH

3. carbamoyl phosphate synthase;carbamoyl-phosphate synthetase;carbamoyl phosphate synthetase;glutamine-dependent carbamoyl-phosphate synthase;carbamoyl-phosphate synthase (glutamine-hydrolysing) (CARBPSYN-RXN), EC 6.3.5.5
   2 ATP + L-glutamine + hydrogencarbonate + H2O => 2 ADP + carbamoyl phosphate + L-glutamate + 2 H+ + phosphate  (system)
   Genes: carB or carA

Genes: argG, argH, carB, carA